Carbon metabolism - Scylla paramamosain (green mud crab)
KEGG pathway sprm01200
Organism: Scylla paramamosain (green mud crab) (Eukaryotes > Animals > other Arthropods > Crustaceans)
The steps and any description are KEGG's general ones. This genome's genes are matched to them by orthology.
Only part of this genome's gene assignments is listed here.
Class: Pathway map

Carbon metabolism is the most basic aspect of life. This map presents an overall view of central carbon metabolism, where the number of carbons is shown for each compound denoted by a circle, excluding a cofactor (CoA, CoM, THF, or THMPT) that is replaced by an asterisk. The map contains carbon utilization pathways of glycolysis (map00010), pentose phosphate pathway (map00030), and citrate cycle (map00020), and six known carbon fixation pathways (map00710 and map00720) as well as some pathways of methane metabolism (map00680). The six carbon fixation pathways are: (1) reductive pentose phosphate cycle (Calvin cycle) in plants and cyanobacteria that perform oxygenic photosynthesis, (2) reductive citrate cycle in photosynthetic green sulfur bacteria and some chemolithoautotrophs, (3) 3-hydroxypropionate bi-cycle in photosynthetic green nonsulfur bacteria, two variants of 4-hydroxybutyrate pathways in Crenarchaeota called (4) hydroxypropionate-hydroxybutyrate cycle and (5) dicarboxylate-hydroxybutyrate cycle, and (6) reductive acetyl-CoA pathway in methanogenic bacteria.

Glycolysis (Embden-Meyerhof pathway), glucose => pyruvate (module M00001, complete in this genome):
1) alpha-D-Glucose => alpha-D-Glucose 6-phosphate. ATP + alpha-D-Glucose <=> ADP + alpha-D-Glucose 6-phosphate (R01786, EC 2.7.1.1). Catalysed by hexokinase: 135101160. Alternatively: alpha-D-Glucose + ADP <=> alpha-D-Glucose 6-phosphate + AMP (R09085, EC 2.7.1.147). Catalysed by ADP-dependent glucokinase: 135095712.
2) alpha-D-Glucose 6-phosphate <=> D-Fructose 6-phosphate (R13199, EC 5.3.1.9). Catalysed by glucose-6-phosphate isomerase: Pgi (135089781).
3) D-Fructose 6-phosphate => D-Fructose 1,6-bisphosphate. ATP + D-Fructose 6-phosphate <=> ADP + D-Fructose 1,6-bisphosphate (R00756, EC 2.7.1.11). Catalysed by 6-phosphofructokinase 1: Pfk (135093273).
4) D-Fructose 1,6-bisphosphate <=> Glycerone phosphate + D-Glyceraldehyde 3-phosphate. Reaction R01068.
5) Glycerone phosphate <=> D-Glyceraldehyde 3-phosphate. Reaction R01015.
6) D-Glyceraldehyde 3-phosphate <=> 3-Phospho-D-glyceroyl phosphate. D-Glyceraldehyde 3-phosphate + Orthophosphate + NAD+ <=> 3-Phospho-D-glyceroyl phosphate + NADH + H+ (R01061, EC 1.2.1.12). Catalysed by glyceraldehyde 3-phosphate dehydrogenase (phosphorylating): 135101638.
7) 3-Phospho-D-glyceroyl phosphate <=> 3-Phospho-D-glycerate. ATP + 3-Phospho-D-glycerate <=> ADP + 3-Phospho-D-glyceroyl phosphate (R01512, EC 2.7.2.3). Catalysed by phosphoglycerate kinase: Pgk (135110857).
8) 3-Phospho-D-glycerate <=> 2-Phospho-D-glycerate. 2-Phospho-D-glycerate <=> 3-Phospho-D-glycerate (R01518, EC 5.4.2.11). Catalysed by 2,3-bisphosphoglycerate-dependent phosphoglycerate mutase: 135103798.
9) 2-Phospho-D-glycerate <=> Phosphoenolpyruvate. Reaction R00658.
10) Phosphoenolpyruvate => Pyruvate. ATP + Pyruvate <=> ADP + Phosphoenolpyruvate (R00200, EC 2.7.1.40). Catalysed by pyruvate kinase: 135095791.

Citrate cycle, second carbon oxidation, 2-oxoglutarate => oxaloacetate (module M00011, complete in this genome):
1) 2-Oxoglutarate + Enzyme N6-(lipoyl)lysine => [Dihydrolipoyllysine-residue succinyltransferase] S-succinyldihydrolipoyllysine. 2-Oxoglutarate + Thiamin diphosphate <=> 3-Carboxy-1-hydroxypropyl-ThPP + CO2 (R00621, EC 1.2.4.2). Catalysed by 2-oxoglutarate dehydrogenase E1 component: Nc73EF (135088984). Then: 3-Carboxy-1-hydroxypropyl-ThPP + Enzyme N6-(lipoyl)lysine <=> [Dihydrolipoyllysine-residue succinyltransferase] S-succinyldihydrolipoyllysine + Thiamin diphosphate (R03316, EC 1.2.4.2). Catalysed by 2-oxoglutarate dehydrogenase E1 component: Nc73EF. Alternatively: 2-Oxoglutarate + Enzyme N6-(lipoyl)lysine <=> [Dihydrolipoyllysine-residue succinyltransferase] S-succinyldihydrolipoyllysine + CO2 (R01700, EC 1.2.4.2). Catalysed by 2-oxoglutarate dehydrogenase E1 component: Nc73EF.
2) [Dihydrolipoyllysine-residue succinyltransferase] S-succinyldihydrolipoyllysine => Succinyl-CoA + Enzyme N6-(dihydrolipoyl)lysine. Succinyl-CoA + Enzyme N6-(dihydrolipoyl)lysine <=> CoA + [Dihydrolipoyllysine-residue succinyltransferase] S-succinyldihydrolipoyllysine (R02570, EC 2.3.1.61). Catalysed by 2-oxoglutarate dehydrogenase E2 component (dihydrolipoamide succinyltransferase): 135106572.
3) Enzyme N6-(dihydrolipoyl)lysine => Enzyme N6-(lipoyl)lysine. Enzyme N6-(dihydrolipoyl)lysine + NAD+ <=> Enzyme N6-(lipoyl)lysine + NADH + H+ (R07618, EC 1.8.1.4). Catalysed by dihydrolipoyl dehydrogenase: 135107410.
4) Succinyl-CoA <=> Succinate. GTP + Succinate + CoA <=> GDP + Orthophosphate + Succinyl-CoA (R00432, EC 6.2.1.4). Catalysed by succinyl-CoA synthetase alpha subunit: Scsalpha1 (135114438). Alternatively: ITP + Succinate + CoA <=> IDP + Orthophosphate + Succinyl-CoA (R00727, EC 6.2.1.4). Catalysed by succinyl-CoA synthetase alpha subunit: Scsalpha1.
5) Succinate <=> Fumarate. Quinone + Succinate <=> Hydroquinone + Fumarate (R02164, EC 1.3.5.1). Catalysed by succinate dehydrogenase (ubiquinone) iron-sulfur subunit: SdhB (135093990); succinate dehydrogenase (ubiquinone) cytochrome b560 subunit: SdhC (135106324); succinate dehydrogenase (ubiquinone) membrane anchor subunit: SdhD (135113119).
6) Fumarate <=> (S)-Malate. (S)-Malate <=> Fumarate + H2O (R01082, EC 4.2.1.2). Catalysed by fumarate hydratase, class II: 135093372.
7) (S)-Malate <=> Oxaloacetate. (S)-Malate + NAD+ <=> Oxaloacetate + NADH + H+ (R00342, EC 1.1.1.37). Catalysed by malate dehydrogenase: Mdh1 (135106777); malate dehydrogenase: Mdh2 (135110505).

Pentose phosphate pathway, oxidative phase, glucose-6P => ribulose-5P (module M00006, complete in this genome):
1) beta-D-Glucose 6-phosphate => D-Glucono-1,5-lactone 6-phosphate. beta-D-Glucose 6-phosphate + NADP+ <=> D-Glucono-1,5-lactone 6-phosphate + NADPH + H+ (R02736, EC 1.1.1.363, 1.1.1.49). Catalysed by glucose-6-phosphate 1-dehydrogenase: Zw (135092336). Alternatively: beta-D-Glucose 6-phosphate + NAD+ <=> D-Glucono-1,5-lactone 6-phosphate + NADH + H+ (R10907, EC 1.1.1.363). Catalysed by glucose-6-phosphate 1-dehydrogenase: Zw.
2) D-Glucono-1,5-lactone 6-phosphate => 6-Phospho-D-gluconate. D-Glucono-1,5-lactone 6-phosphate + H2O <=> 6-Phospho-D-gluconate (R02035, EC 3.1.1.31). Catalysed by 6-phosphogluconolactonase: 135090292.
3) 6-Phospho-D-gluconate => D-Ribulose 5-phosphate. 6-Phospho-D-gluconate + NADP+ <=> D-Ribulose 5-phosphate + CO2 + NADPH + H+ (R01528, EC 1.1.1.44). Catalysed by 6-phosphogluconate dehydrogenase: Pgd (135104859). Alternatively: 6-Phospho-D-gluconate + NAD+ <=> D-Ribulose 5-phosphate + CO2 + NADH + H+ (R10221, EC 1.1.1.343). Catalysed by 6-phosphogluconate dehydrogenase: Pgd.

Pentose phosphate pathway, non-oxidative phase, fructose-6P => ribose-5P (module M00007, complete in this genome):
1) D-Fructose 6-phosphate + D-Glyceraldehyde 3-phosphate <=> D-Erythrose 4-phosphate + D-Xylulose 5-phosphate (R01067, EC 2.2.1.1). Catalysed by transketolase: 135110442.
2) D-Erythrose 4-phosphate + D-Fructose 6-phosphate <=> Sedoheptulose 7-phosphate + D-Glyceraldehyde 3-phosphate. Sedoheptulose 7-phosphate + D-Glyceraldehyde 3-phosphate <=> D-Erythrose 4-phosphate + D-Fructose 6-phosphate (R08575, EC 2.2.1.2). Catalysed by transaldolase: Taldo (135102848).
3) Sedoheptulose 7-phosphate + D-Glyceraldehyde 3-phosphate <=> D-Ribose 5-phosphate + D-Xylulose 5-phosphate (R01641, EC 2.2.1.1). Catalysed by transketolase: 135110442.
4) D-Xylulose 5-phosphate <=> D-Ribulose 5-phosphate. Reaction R01529.
5) D-Ribulose 5-phosphate <=> D-Ribose 5-phosphate. D-Ribose 5-phosphate <=> D-Ribulose 5-phosphate (R01056, EC 5.3.1.6). Catalysed by ribose 5-phosphate isomerase A: Rpi (135111099).

Malonate semialdehyde pathway, propanoyl-CoA => acetyl-CoA (module M00013, partly present):
1) Propanoyl-CoA => Propenoyl-CoA. Electron-transferring flavoprotein + Propanoyl-CoA <=> Reduced electron-transferring flavoprotein + Propenoyl-CoA (R04432, EC 1.3.8.1). Catalysed by butyryl-CoA dehydrogenase: Arc42 (135090549).
2) Propenoyl-CoA => 3-Hydroxypropionyl-CoA. 3-Hydroxypropionyl-CoA <=> Propenoyl-CoA + H2O (R03045, EC 4.2.1.17). Catalysed by enoyl-CoA hydratase: Echs1 (135103459).
3) 3-Hydroxypropionyl-CoA => 3-Hydroxypropanoate. 3-Hydroxypropanoate + CoA <=> 3-Hydroxypropionyl-CoA + H2O (R03158, EC 3.1.2.4). Catalysed by 3-hydroxyisobutyryl-CoA hydrolase: 135106474.
4) 3-Hydroxypropanoate => 3-Oxopropanoate. Reaction R01608.
5) 3-Oxopropanoate => Acetyl-CoA. 3-Oxopropanoate + CoA + NAD+ <=> Acetyl-CoA + CO2 + NADH + H+ (R00705, EC 1.2.1.18, 1.2.1.27). Catalysed by malonate-semialdehyde dehydrogenase (acetylating) / methylmalonate-semialdehyde dehydrogenase: 135112718. Alternatively: 3-Oxopropanoate + CoA + NADP+ <=> Acetyl-CoA + CO2 + NADPH + H+ (R00706, EC 1.2.1.18). Catalysed by malonate-semialdehyde dehydrogenase (acetylating) / methylmalonate-semialdehyde dehydrogenase: 135112718.

Glycine cleavage system (module M00621, partly present):
1) Glycine + Lipoylprotein => [Protein]-S8-aminomethyldihydrolipoyllysine + CO2. Reaction R03425.
2) [Protein]-S8-aminomethyldihydrolipoyllysine + Tetrahydrofolate <=> Dihydrolipoylprotein + 5,10-Methylenetetrahydrofolate + Ammonia (R04125, EC 2.1.2.10). Catalysed by glycine cleavage system T protein (aminomethyltransferase): 135108551.
3) Dihydrolipoylprotein => Lipoylprotein. Dihydrolipoylprotein + NAD+ <=> Lipoylprotein + NADH + H+ (R03815, EC 1.8.1.4). Catalysed by dihydrolipoyl dehydrogenase: 135107410.
4) From the substrate of step 2: Glycine + Tetrahydrofolate => Ammonia + 5,10-Methylenetetrahydrofolate. Glycine + Tetrahydrofolate + NAD+ <=> 5,10-Methylenetetrahydrofolate + Ammonia + CO2 + NADH + H+ (R01221, EC 1.4.1.27). Catalysed by dihydrolipoyl dehydrogenase: 135107410; glycine cleavage system T protein (aminomethyltransferase): 135108551; glycine cleavage system H protein: ppl (135104078).

Serine biosynthesis, glycerate-3P => serine (module M00020, partly present):
1) 3-Phospho-D-glycerate => 3-Phosphonooxypyruvate. Reaction R01513.
2) 3-Phosphonooxypyruvate => O-Phospho-L-serine. O-Phospho-L-serine + 2-Oxoglutarate <=> 3-Phosphonooxypyruvate + L-Glutamate (R04173, EC 2.6.1.52). Catalysed by phosphoserine aminotransferase: 135103534.
3) O-Phospho-L-serine => L-Serine. O-Phospho-L-serine + H2O <=> L-Serine + Orthophosphate (R00582, EC 3.1.3.3). Catalysed by phosphoserine phosphatase: aay (135094762).

Formaldehyde assimilation, xylulose monophosphate pathway (module M00344, partly present):
1) Formaldehyde => Glycerone. Reaction R01440.
2) Glycerone => Glycerone phosphate. ATP + Glycerone <=> ADP + Glycerone phosphate (R01011, EC 2.7.1.29). Catalysed by triose/dihydroxyacetone kinase / FAD-AMP lyase (cyclizing): 135106853.
3) Glycerone phosphate <=> D-Fructose 1,6-bisphosphate. Reaction R01068.
4) D-Fructose 1,6-bisphosphate => D-Fructose 6-phosphate. D-Fructose 1,6-bisphosphate + H2O <=> D-Fructose 6-phosphate + Orthophosphate (R00762, EC 3.1.3.11). Catalysed by fructose-1,6-bisphosphatase I: fbp (135090855).

Propanoyl-CoA metabolism, propanoyl-CoA => succinyl-CoA (module M00741, partly present):
1) Propanoyl-CoA => (S)-Methylmalonyl-CoA. ATP + Propanoyl-CoA + HCO3- <=> ADP + Orthophosphate + (S)-Methylmalonyl-CoA (R01859, EC 6.4.1.3). Catalysed by propionyl-CoA carboxylase alpha subunit: 135111094; propionyl-CoA carboxylase beta subunit: 135105623.
2) (S)-Methylmalonyl-CoA => (R)-Methylmalonyl-CoA. Reaction R02765.
3) (R)-Methylmalonyl-CoA <=> Succinyl-CoA (R00833, EC 5.4.99.2). Catalysed by methylmalonyl-CoA mutase: 135115198.

Further reactions:
  Crotonoyl-CoA <=> (S)-3-Hydroxybutanoyl-CoA. (S)-3-Hydroxybutanoyl-CoA <=> Crotonoyl-CoA + H2O (R03026, EC 4.2.1.17). Catalysed by enoyl-CoA hydratase: Echs1.
  Pyruvate => Oxaloacetate. ATP + Pyruvate + HCO3- <=> ADP + Orthophosphate + Oxaloacetate (R00344, EC 6.4.1.1). Catalysed by pyruvate carboxylase: PCB (135100493).
  Glycolate + Oxygen <=> Glyoxylate + Hydrogen peroxide (R00475, EC 1.1.3.15). Catalysed by (S)-2-hydroxy-acid oxidase: 135104897, 135105155.
  Hydrogen peroxide => Oxygen. 2 Hydrogen peroxide <=> Oxygen + 2 H2O (R00009, EC 1.11.1.6). Catalysed by catalase: 135102725.
  Glyoxylate + L-Glutamate => 2-Oxoglutarate + Glycine. Glycine + 2-Oxoglutarate <=> Glyoxylate + L-Glutamate (R00372, EC 2.6.1.44). Catalysed by alanine-glyoxylate transaminase / (R)-3-amino-2-methylpropionate-pyruvate transaminase: 135112063.
  Glyoxylate => Glycine. L-Alanine + Glyoxylate <=> Pyruvate + Glycine (R00369, EC 2.6.1.44). Catalysed by alanine-glyoxylate transaminase / (R)-3-amino-2-methylpropionate-pyruvate transaminase: 135112063.
  D-Glycerate => 2-Phospho-D-glycerate. D-Glycerate + ATP <=> 2-Phospho-D-glycerate + ADP (R08572, EC 2.7.1.165). Catalysed by glycerate 2-kinase: 135106732.
  Oxaloacetate <=> L-Aspartate. L-Aspartate + 2-Oxoglutarate <=> Oxaloacetate + L-Glutamate (R00355, EC 2.6.1.1). Catalysed by aspartate aminotransferase, mitochondrial: Got2 (135090379).
  Pyruvate <=> L-Alanine. L-Alanine + 2-Oxoglutarate <=> Pyruvate + L-Glutamate (R00258, EC 2.6.1.2). Catalysed by alanine transaminase: 135108178, 135116148.
  Acetate => Acetyl-CoA. ATP + Acetate + CoA <=> AMP + Diphosphate + Acetyl-CoA (R00235, EC 6.2.1.1). Catalysed by acetyl-CoA synthetase: AcCoAS (135106811).
  Oxaloacetate + Acetyl-CoA <=> Citrate. Citrate + CoA <=> Acetyl-CoA + H2O + Oxaloacetate (R00351, EC 2.3.3.1). Catalysed by citrate synthase: kdn (135110409).
  D-Ribose 5-phosphate <=> 5-Phospho-alpha-D-ribose 1-diphosphate. ATP + D-Ribose 5-phosphate <=> AMP + 5-Phospho-alpha-D-ribose 1-diphosphate (R01049, EC 2.7.6.1). Catalysed by ribose-phosphate pyrophosphokinase: Prps (135101218).
  2-Oxoglutarate <=> L-Glutamate. L-Glutamate + NADP+ + H2O <=> 2-Oxoglutarate + Ammonia + NADPH + H+ (R00248, EC 1.4.1.3). Catalysed by glutamate dehydrogenase (NAD(P)+): Gdh (135114851).
  Pyruvate => Acetyl-CoA. Pyruvate + CoA + NAD+ <=> Acetyl-CoA + CO2 + NADH + H+ (R00209, EC 1.2.1.104). Catalysed by pyruvate dehydrogenase E1 component subunit alpha: 135095730; pyruvate dehydrogenase E1 component subunit beta: Pdhb (135093601); dihydrolipoyl dehydrogenase: 135107410.
  Butanoyl-CoA => Crotonoyl-CoA. Butanoyl-CoA + FAD <=> FADH2 + Crotonoyl-CoA (R01175, EC 1.3.8.1). Catalysed by butyryl-CoA dehydrogenase: Arc42.
  2-Oxoglutarate => Succinyl-CoA. 2-Oxoglutarate + CoA + NAD+ <=> Succinyl-CoA + CO2 + NADH + H+ (R08549, EC 1.2.1.105). Catalysed by 2-oxoglutarate dehydrogenase E1 component: Nc73EF; dihydrolipoyl dehydrogenase: 135107410; 2-oxoglutarate dehydrogenase E2 component (dihydrolipoamide succinyltransferase): 135106572.
  alpha-D-Glucose 6-phosphate <=> beta-D-Fructose 6-phosphate (R02740, EC 5.3.1.9). Catalysed by glucose-6-phosphate isomerase: Pgi.
  L-Serine => Ammonia + Pyruvate. L-Serine <=> Pyruvate + Ammonia (R00220, EC 4.3.1.17, 4.3.1.19). Catalysed by L-serine/L-threonine ammonia-lyase: 135100430.
  Formaldehyde => Formate. S-Formylglutathione + H2O <=> Formate + Glutathione (R00527, EC 3.1.2.12). Catalysed by S-formylglutathione hydrolase: 135102967.
  Formaldehyde => Formate. S-(Hydroxymethyl)glutathione + NAD+ <=> S-Formylglutathione + NADH + H+ (R06983, EC 1.1.1.284). Catalysed by S-(hydroxymethyl)glutathione dehydrogenase / alcohol dehydrogenase: Fdh (135114872).
  D-Glucono-1,5-lactone => D-Gluconic acid. D-Glucono-1,5-lactone + H2O <=> D-Gluconic acid (R01519, EC 3.1.1.17). Catalysed by gluconolactonase: 135095932.

Modules complete in this genome:
  Citrate cycle, first carbon oxidation, oxaloacetate => 2-oxoglutarate (M00010)
  Citrate cycle, second carbon oxidation, 2-oxoglutarate => oxaloacetate (M00011)
  PRPP biosynthesis, ribose-5P => PRPP (M00005)
  Pentose phosphate pathway, oxidative phase, glucose-6P => ribulose-5P (M00006)
  Glycolysis (Embden-Meyerhof pathway), glucose => pyruvate (M00001)
  Pentose phosphate pathway, non-oxidative phase, fructose-6P => ribose-5P (M00007)
